A KEGG organism pathway
Organism: Helicobacter pylori UM066 (Prokaryotes > Bacteria > Campylobacterota > Helicobacter)
Genes are placed on KEGG's reference pathway by orthology. The organism may not use every step.

Reaction sequence 1 (genes listed for only part of it)
Step 1: GTP => 2,5-Diamino-6-(5-phospho-D-ribosylamino)pyrimidin-4(3H)-one. GTP + 4 H2O <=> Formate + 2,5-Diamino-6-(5-phospho-D-ribosylamino)pyrimidin-4(3H)-one + 2 Orthophosphate (R00425, EC 3.5.4.25). Catalysed by GTP cyclohydrolase II: K751_04685; 3,4-dihydroxy 2-butanone 4-phosphate synthase / GTP cyclohydrolase II: K751_04695.
Step 2: 2,5-Diamino-6-(5-phospho-D-ribosylamino)pyrimidin-4(3H)-one => 5-Amino-6-(5'-phosphoribosylamino)uracil. 2,5-Diamino-6-(5-phospho-D-ribosylamino)pyrimidin-4(3H)-one + H2O <=> 5-Amino-6-(5'-phosphoribosylamino)uracil + Ammonia (R03459, EC 3.5.4.26). Catalysed by diaminohydroxyphosphoribosylaminopyrimidine deaminase / 5-amino-6-(5-phosphoribosylamino)uracil reductase: K751_00230.
Step 3: 5-Amino-6-(5'-phosphoribosylamino)uracil => 5-Amino-6-(5'-phospho-D-ribitylamino)uracil. 5-Amino-6-(5'-phospho-D-ribitylamino)uracil + NADP+ <=> 5-Amino-6-(5'-phosphoribosylamino)uracil + NADPH + H+ (R03458, EC 1.1.1.193). Catalysed by diaminohydroxyphosphoribosylaminopyrimidine deaminase / 5-amino-6-(5-phosphoribosylamino)uracil reductase: K751_00230.
Step 4: 5-Amino-6-(5'-phospho-D-ribitylamino)uracil => 5-Amino-6-(1-D-ribitylamino)uracil. Reaction R07280. No gene is listed for this step.
Step 5: New starting compound: D-Ribulose 5-phosphate => L-3,4-Dihydroxybutan-2-one 4-phosphate. D-Ribulose 5-phosphate <=> L-3,4-Dihydroxybutan-2-one 4-phosphate + Formate (R07281, EC 4.1.99.12). Catalysed by 3,4-dihydroxy 2-butanone 4-phosphate synthase / GTP cyclohydrolase II: K751_04695.
Step 6: 5-Amino-6-(1-D-ribitylamino)uracil + L-3,4-Dihydroxybutan-2-one 4-phosphate => 6,7-Dimethyl-8-(D-ribityl)lumazine. 5-Amino-6-(1-D-ribitylamino)uracil + L-3,4-Dihydroxybutan-2-one 4-phosphate <=> 6,7-Dimethyl-8-(D-ribityl)lumazine + 2 H2O + Orthophosphate (R04457, EC 2.5.1.78). Catalysed by 6,7-dimethyl-8-ribityllumazine synthase: ribH (K751_07755).
Step 7: 6,7-Dimethyl-8-(D-ribityl)lumazine => Riboflavin. 2 6,7-Dimethyl-8-(D-ribityl)lumazine <=> Riboflavin + 5-Amino-6-(1-D-ribitylamino)uracil (R00066, EC 2.5.1.9). Catalysed by riboflavin synthase: K751_07845.
Step 8: Riboflavin => FMN. ATP + Riboflavin <=> ADP + FMN (R00549, EC 2.7.1.26). Catalysed by riboflavin kinase / FMN adenylyltransferase: K751_05650.
Step 9: FMN => FAD. ATP + FMN <=> Diphosphate + FAD (R00161, EC 2.7.7.2). Catalysed by riboflavin kinase / FMN adenylyltransferase: K751_05650.

Further reactions
* Dimethylallyl phosphate + Reduced FMN => Prenylated FMNH2. Dimethylallyl phosphate + Reduced FMN <=> Prenylated FMNH2 + Orthophosphate (R11225, EC 2.5.1.129). Catalysed by flavin prenyltransferase: K751_00395.
* Prenol => Dimethylallyl phosphate. Prenol + ATP <=> Dimethylallyl phosphate + ADP (R12897, EC 2.7.1.-). Catalysed by hydroxyethylthiazole kinase: K751_04945.

Name of this pathway: Riboflavin metabolism - Helicobacter pylori UM066
KEGG pathway hpyu00740
Class: Metabolism > Metabolism of cofactors and vitamins
